One subsystem of The Consensus Genome-Scale Metabolic Model of Yeast (hongzhonglu/digital_cell_course), a genome-scale metabolic model of Saccharomyces cerevisiae S288C: 7 reactions and 3 genes.

1. catalase, EC 1.11.1.6
   2 hydrogen peroxide => 2 H2O + oxygen  (cytoplasm)
   Genes: CTT1
   Evidence: PMID 3536508
   Note: KEGG ID curated (PR #220)

2. formate dehydrogenase, EC 1.2.1.2
   formate + NAD => CO2 + NADH  (cytoplasm)
   Genes: FDH1

3. isocitrate lyase, EC 4.1.3.1, 4.1.3.30
   isocitrate => glyoxylate + succinate  (cytoplasm)
   Genes: ICL1

4. 3-oxalomalate glyoxylate-lyase (oxaloacetate-forming), EC 4.1.3.13
   3-oxalomalate(3-) <=> glyoxylate + oxaloacetate  (cytoplasm)
   Note: added after the Biolog update (PR #149); rhea:22032;3-oxalomalate(3-)_C Source

5. seed:rxn00681
   CoA + H+ + 2-hydroxyglutarate <=> glyoxylate + H2O + propionyl-CoA  (cytoplasm)
   Note: metabolites observed in metabolomics data (PR #156) | model.S(400,3932) curated (PR #222) | model.S(601,3932) curated (PR #222) | model.S(610,3932) curated (PR #222)

6. malate/beta-methylmalate synthase, EC 2.3.3.-
   glyoxylate + H2O + propionyl-CoA => CoA + H+ + (2R,3S)-3-methylmalate  (cytoplasm)
   Note: metabolites observed in metabolomics data (PR #156)

7. 2-phosphoglycolate phosphohydrolase, EC 3.1.3.18
   H2O + 2-phosphoglycolate => phosphate + glycolate  (cytoplasm)
   Note: added after the Biolog update (PR #149); rhea:14369;2-phosphoglycolate_P Source

Genes: CTT1, FDH1, ICL1

Subsystem: Glyoxylate and dicarboxylate metabolism